One subsystem of 1496.3071.PATRIC.KEGGprot.bhi (csbl/cdifficile_diet_interactions), a genome-scale metabolic model of an organism or community that the file does not name: 3 reactions and 4 genes.
The model file names no subsystems; reactions are grouped by the subsystem or pathway that their identifiers have in BiGG, VMH, KEGG or MetaCyc, so a group may be only a fragment of its pathway.
Identifiers like cdf:CD630_00460 are KEGG genes, often of other species, which seem to stand in for this genome's matching genes.

1. ATP:lipoate adenylyltransferase, EC 2.7.7.63
   (R)-Lipoic acid + ATP -> PPi + Lipoyl-AMP  (cytosol)
   Genes: cdf:CD630_00460 or cdf:CD630_16540 or cdf:CD630_07330

2. rxn07585, EC 2.7.7.63
   Lipoyl-AMP + Apoprotein <-> Protein N6-(lipoyl)lysine + AMP + 2 H+  (cytosol)
   Genes: cdf:CD630_00460 or cdf:CD630_16540 or cdf:CD630_07330

3. octanoyl-[acp]:protein N6-octanoyltransferase, EC 2.3.1.181
   Apoprotein + Octanoyl-ACP <-> Protein N6-(octanoyl)lysine + H+ + ACP  (cytosol)
   Genes: bdo:EL88_08185

Subsystem: Lipoic acid metabolism